P1_B3 (Mvgnu/glyclact): Iron uptake and metabolism
Organism: an organism or community that the file does not name
7 reactions and 1 gene.
The model file names no subsystems; reactions are grouped by the subsystem or pathway that their identifiers have in BiGG, VMH, KEGG or MetaCyc, so a group may be only a fragment of its pathway.

reaction | equation | compartment | EC | gene rule | PMID
ASP3H: L Aspartate 3 hydroxylase | 2-Oxoglutarate + L-Aspartate + O2 -> Erythro 3 HydroxyL aspartate + CO2 + Succinate | cytosol | - | - | -
FBACS: Ferribactin synthase  P putida specific | L-2,4-Diaminobutanoate + Erythro 3 HydroxyL aspartate + L-Aspartate + Glycine + N5 hydroxyL ornithine + Ornithine + L-Serine + H+ -> Ferribactin Pputida KT2440 specific + 6 H2O | cytosol | - | - | -
ORN5O: L ornithine 5 monooxygenase | NADH + O2 + Ornithine -> H2O + N5 hydroxyL ornithine + NAD+ | cytosol | - | - | -
PYOVDM1: Pyoverdine maduration I | Ferribactin Pputida KT2440 specific -> Pyoverdine precursor I | periplasm | - | - | -
PYOVDM2: Pyoverdine maduration 2 | Pyoverdine precursor I -> Pyoverdine P putida specific | periplasm | - | - | -
PYOVD2tex: Pyoverdine export system | ATP [cytosol] + H2O [cytosol] + Pyoverdine P putida specific [periplasm] -> ADP [cytosol] + H+ [cytosol] + Phosphate [cytosol] + Pyoverdine P putida specific [extracellular space] | several | - | BBFJKGGH_00196 | -
FE3PYOVDL2: Ferripyoverdine complex formation  P putida KT2440 specific | Iron (Fe3+) + Pyoverdine P putida specific <-> Ferrypyoverdine P putida KT2440 specific | extracellular space | - | none (spontaneous) | -